sbicolor_3.1.1 (samseaver/RNASeq_Enzyme_Abundance): Alanine, aspartate and glutamate metabolism
Organism: an organism or community that the file does not name
8 reactions and 18 genes.
The model file names no subsystems; reactions are grouped by the subsystem or pathway that their identifiers have in BiGG, VMH, KEGG or MetaCyc, so a group may be only a fragment of its pathway.

reaction | equation | compartment | EC | gene rule | PMID
rxn00272_d0: L-Alanine:glyoxylate aminotransferase | L-Alanine + Glyoxalate <=> Pyruvate + Glycine | stroma | 2.6.1.44 | Sobic.007G213700 or Sobic.002G006600 | -
rxn00191_d0: L-Alanine:2-oxoglutarate aminotransferase | 2-Oxoglutarate + L-Alanine <=> Pyruvate + L-Glutamate | stroma | 2.6.1.2 | Sobic.002G006600 or Sobic.002G211300 or Sobic.002G375800 or Sobic.001G260701 or Sobic.001G260800 | -
rxn00069_d0: L-glutamate:NAD+ oxidoreductase (transaminating) | NAD + 2 L-Glutamate <=> NADH + 2-Oxoglutarate + L-Glutamine + H+ | stroma | 1.4.1.14 | Sobic.009G225700 or Sobic.003G258800 | -
rxn00260_d0: L-Aspartate:2-oxoglutarate aminotransferase | 2-Oxoglutarate + L-Aspartate <=> L-Glutamate + Oxaloacetate | stroma | 2.6.1.1 | Sobic.003G303300 or Sobic.003G370800 or Sobic.009G149400 or Sobic.004G331700 | -
rxn00187_d0: L-Glutamate:ammonia ligase (ADP-forming) | ATP + NH3 + L-Glutamate => ADP + Phosphate + L-Glutamine + H+ | stroma | 6.3.1.2 | Sobic.006G249400 | -
rxn00416_d0: L-aspartate:L-glutamine amido-ligase (AMP-forming) | H2O + ATP + L-Aspartate + L-Glutamine => PPi + AMP + L-Glutamate + 2 H+ + L-Asparagine | stroma | 6.3.5.4 | Sobic.001G406800 or Sobic.010G110000 or Sobic.005G003200 | -
rxn01434_d0: L-Citrulline:L-aspartate ligase (AMP-forming) | ATP + L-Aspartate + Citrulline => PPi + AMP + 2 H+ + L-Argininosuccinate | stroma | 6.3.4.5 | Sobic.008G083400 | -
rxn00802_d0: N-(L-Argininosuccinate) arginie-lyase | L-Argininosuccinate <=> L-Arginine + Fumarate | stroma | 4.3.2.1 | Sobic.001G397000 | -

Genes: Sobic.009G225700, Sobic.003G258800, Sobic.006G249400, Sobic.002G006600, Sobic.002G211300, Sobic.002G375800, Sobic.001G260701, Sobic.001G260800, Sobic.003G303300, Sobic.003G370800, Sobic.009G149400, Sobic.004G331700, Sobic.007G213700, Sobic.001G406800, Sobic.010G110000, Sobic.005G003200, Sobic.001G397000, Sobic.008G083400